A KEGG organism pathway
Organism: Mycolicibacterium monacense (Prokaryotes > Bacteria > Actinomycetota > Mycolicibacterium)
Projected from a reference pathway through KEGG orthologs, so not all of it need apply to this organism.

Reaction sequence 1:
1) Nitrate => Nitrite. Nitrite + Acceptor + H2O <=> Nitrate + Reduced acceptor (R00798, EC 1.7.99.-). Catalysed by nitrate reductase / nitrite oxidoreductase, alpha subunit: EWR22_06685; nitrate reductase / nitrite oxidoreductase, beta subunit: narH (EWR22_06680); nitrate reductase gamma subunit: narI (EWR22_06670). Alternatively: Nitrate + Hydroquinone <=> Nitrite + Quinone + H2O (R09497, EC 1.7.5.1). Catalysed by nitrate reductase / nitrite oxidoreductase, alpha subunit: EWR22_06685; nitrate reductase / nitrite oxidoreductase, beta subunit: narH; nitrate reductase gamma subunit: narI.
2) Nitrite => Ammonia. Ammonia + 3 NAD+ + 2 H2O <=> Nitrite + 3 NADH + 3 H+ (R00787, EC 1.7.1.15, 1.7.1.4). Catalysed by nitrite reductase (NADH) large subunit: EWR22_01385; nitrite reductase (NADH) small subunit: nirD (EWR22_01390); nitrite reductase [NAD(P)H] small subunit: EWR22_16735; nitrite reductase [NAD(P)H] large subunit: EWR22_16730.

Further reactions:
  Nitric oxide => Nitrous oxide. 2 Nitric oxide + 2 Ferrocytochrome c + 2 H+ <=> Nitrous oxide + 2 Ferricytochrome c + H2O (R00294, EC 1.7.2.5). Catalysed by nitric oxide reductase subunit B: EWR22_07980.

The pathway described above: Nitrogen cycle - Mycolicibacterium monacense
KEGG pathway mmon01310
Class: Pathway map

This map is essentially the same as map00910 Nitrogen metabolism, but an emphasis here is how chemical compounds are transformed as a biogeochemical cycle and how different microorganisms are involved in specific transformation processes represented by KEGG module M numbers. They include: nitrogen fixation of converting atmospheric nitrogen to ammonia by diazotrophs, such as Rhizobium and Klebsiella, nitrification or oxidation of ammonia to nitrite and nitrate by denitrifying bacteria, such as Nitrosospira, denitrification or reduction of nitrate ultimately to molecular nitrogen by denitrifying bacteria, such as Pseudomonas, dissimilatory nitrate reduction from nitrate to ammonia by many bacteria including Enterobacteria, and annamox or anaerobic ammonium oxidation for conversion of nitrite and ammonium ion directly to molecular nitrogen by certain Planctomycetota. In the nitrogen cycle, eukaryotes are involved only in the energy-consuming assimilatory nitrate reduction. More details of organism groups responsible for each transformation step can be viewed from Taxonomy mapping.

Modules complete in this genome:
  Dissimilatory nitrate reduction, nitrate => ammonia (M00530)
